all_models_refined (auz107/DS_Lab): Catechol and protocatechuate pathways
Organism: Aspergillus niger
10 reactions.

1. catechol 1,2-dioxygenase
   Catechol + Oxygen <-> cis,cis-muconate

2. muconate cycloisomerase
   cis,cis-muconate <-> Muconolactone

3. muconolactone delta-isomerase
   Muconolactone <-> 3-Oxoadipate enol-lactone

4. 3-oxoadipate enol-lactonase
   H2O + 3-Oxoadipate enol-lactone <-> 3-oxoadipate

5. 5-dehydroshikimate dehydrase
   3-Dehydroshikimate <-> H2O + Protocatechuate

6. protocatechuate 3,4-dioxygenase
   Oxygen + Protocatechuate <-> 3-Carboxymuconate

7. 3-Carboxy-cis,cis-muconate cycloisomerase
   3-Carboxymuconate <-> 4-Carboxymuconolactone

8. 4-carboxymuconolactone decarboxylase
   4-Carboxymuconolactone -> CO2 + 3-Oxoadipate enol-lactone

9. 3-oxoadipate CoA-transferase
   3-oxoadipate + Succinyl-CoA <-> 3-oxoadipyl-CoA + Succinate

10. 3-ketoacyl-CoA thiolase
   3-oxoadipyl-CoA + CoA <-> Acetyl-CoA + Succinyl-CoA